1261068.4 (emmamglass/bacterialvaginosis_interactions), a genome-scale metabolic model of Gardnerella vaginalis JCP8151B: subsystems with one or two reactions
The model file names no subsystems; reactions are grouped by the subsystem or pathway that their identifiers have in BiGG, VMH, KEGG or MetaCyc, so a group may be only a fragment of its pathway.
Identifiers like cthm:CFE_0172 are KEGG genes, often of other species, which seem to stand in for this genome's matching genes.

Methane metabolism
1. carbon-monoxide,water:ferredoxin oxidoreductase (rxn33380_c), EC 1.2.7.4
   CO2 + 3 H+ + Reducedferredoxin <-> CO + Oxidizedferredoxin + H2O  (cytosol)
   Genes: cthm:CFE_0172
2. Fructose-Bisphosphate Aldolase, Putative (rxn31335_c), EC 4.1.2.13
   Glycerone-phosphate + Glyceraldehyde3-phosphate <-> D-fructose-1,6-bisphosphate  (cytosol)
   Genes: gvg:HMPREF0421_20056

superpathway of seleno-compound metabolism
1. O3-Acetyl-L-serine acetate-lyase (adding hydrogen sulfide) (rxn35480_c), EC 2.5.1.47
   Selenide + O-Acetyl-L-serine <-> Selenocysteine + Acetate  (cytosol)
   Genes: gvg:HMPREF0421_21031 or pfla:Pflav_073950

Limonene and pinene degradation
1. 4-isopropenyl-7-methyloxepan-2-one lactonohydrolase (rxn14136_c), EC 3.1.1.83
   (4S,7R)-4-Isopropenyl-7-methyl-2-oxo-oxepanone + H2O -> (3S)-6-Hydroxy-3-isopropenyl-heptanoate + H+  (cytosol)
   Genes: lmoi:VV02_08280

Caprolactam degradation
1. epsilon-Caprolactone lactonohydrolase (rxn02663_c), EC 3.1.1.-, 3.1.1.17
   2-Oxepanone + H2O -> 6-Hydroxyhexanoate + H+  (cytosol)
   Genes: lmoi:VV02_08280

molybdenum cofactor biosynthesis
1. ATP:molybdopterin adenylyltransferase (rxn16574_c), EC 2.7.7.75
   Molybdopterin + ATP <-> 5'-O-{[({[(5aR,8R,9aR)-2-amino-4-oxo-6-sulfanyl-7-sulfido-3,5,5a,8,9a,10-hexahydro-4H-pyrano[3,2-g]pteridin-8-yl]methoxy}phosphinato)oxy]phosphinato}adenosine + PPi  (cytosol)
   Genes: bbay:A4V04_07180
2. Adenylyl-Molybdopterin:Molybdate Molybdate Transferase (Amp-Forming) (rxn16583_c), EC 2.10.1.1
   Molybdate + 5'-O-{[({[(5aR,8R,9aR)-2-amino-4-oxo-6-sulfanyl-7-sulfido-3,5,5a,8,9a,10-hexahydro-4H-pyrano[3,2-g]pteridin-8-yl]methoxy}phosphinato)oxy]phosphinato}adenosine + H+ <-> Mo-molybdopterin + H2O + AMP  (cytosol)
   Genes: aai:AARI_04680 or iva:Isova_2221

Aminoacyl-tRNA biosynthesis
1. Glu-Trna(Gln):L-Glutamine Amido-Ligase(Adp-Forming) (rxn10534_c), EC 6.3.5.7
   L-Glutamine + Glu-tRNA(Gln) + H2O + ATP <-> L-Glutamate + Gln-tRNA(Gln) + ADP + Phosphate + H+  (cytosol)
   Genes: gva:HMPREF0424_0106 or gvg:HMPREF0421_20064 or gvg:HMPREF0421_20065
2. Asp-tRNA(Asn):L-glutamine amido-ligase (ADP-forming) (rxn11595_c), EC 6.3.5.6
   Asn-tRNA(Asn) + ADP + Phosphate + L-Glutamate + 2 H+ <-> Asp-tRNA(Asn) + H2O + ATP + L-Glutamine  (cytosol)
   Genes: gva:HMPREF0424_0106 or gvg:HMPREF0421_20064 or gvg:HMPREF0421_20065

Glutathione metabolism
1. Cytosol Aminopeptidase (rxn31689_c), EC 3.4.11.1, 3.4.11.2, 3.4.11.23
   R-S-Cysteinylglycine + H2O <-> Glycine + R-S-Alanine  (cytosol)
   Genes: gvg:HMPREF0421_21190
2. L-cysteinylglycine dipeptidase (rxn32991_c), EC 3.4.11.1, 3.4.11.2, 3.4.11.23
   Cys-Gly + H2O <-> Glycine + L-Cysteine  (cytosol)
   Genes: gvg:HMPREF0421_21190

Histidine metabolism
1. 5-Amino-2-oxopentanoate:2-oxoglutarate aminotransferase (rxn38148_c), EC 2.6.1.9
   imidazole acetol-phosphate + L-Glutamate <-> L-histidinol-phosphate + 2-Oxoglutarate  (cytosol)
   Genes: gvh:HMPREF9231_0222

Nitrogen metabolism
1. ATP:carbamate phosphotransferase (rxn01016_c), EC 2.7.2.2
   Carbamate + ATP <-> ADP + Carbamoylphosphate  (cytosol)
   Genes: gvg:HMPREF0421_20758 or gvg:HMPREF0421_20757 or haxi:HAALTHF_04080n
2. reduced ferredoxin:dinitrogen oxidoreductase (ATP-hydrolysing) (rxn06874_c), EC 1.18.6.1
   N2 + 16 H2O + 16 ATP + 8 Reducedferredoxin <-> H2 + 16 ADP + 16 Phosphate + 2 NH3 + 6 H+ + 8 Oxidizedferredoxin  (cytosol)
   Genes: mmob:F6R98_04795

Ascorbate and aldarate metabolism
1. rxn07486 (rxn07486_c), EC 2.7.1.69
   L-Ascorbate + Protein N-pros-phosphohistidine <-> L-Ascorbate 6-phosphate + Protein histidine  (cytosol)
   Genes: gvh:HMPREF9231_0676

D-Alanine metabolism
1. ALAR (rxn38030_c), EC 5.1.1.1
   L-Alanine <-> D-Alanine  (cytosol)
   Genes: gvg:HMPREF0421_20911 or rrs:RoseRS_2559
2. ALAALAr (rxn38070_c), EC 6.3.2.4
   ATP + 2 D-Alanine -> ADP + Phosphate + H+ + Ala-Ala  (cytosol)
   Genes: gvg:HMPREF0421_20313

Pentose and glucuronate interconversions
1. GALU (rxn38117_c), EC 2.7.7.9
   UTP + Glucose-1-phosphate <-> UDP-glucose + PPi  (cytosol)
   Genes: gvh:HMPREF9231_0746
2. 2-Dehydro-3-Deoxy-D-Pentonate Glycolaldehyde-Lyase (Pyruvate-Forming) (rxn01306_c), EC 4.1.2.28
   2-Dehydro-3-deoxy-D-xylonate <-> Pyruvate + Glycolaldehyde  (cytosol)
   Genes: gvh:HMPREF9231_0874 or est:DN752_12410

Tryptophan metabolism
1. Acetyl-CoA:aralkylamine N-acetyltransferase (rxn02084_c), EC 2.3.1.87
   Serotonin + Acetyl-CoA -> N-Acetylserotonin + CoA + H+  (cytosol)
   Genes: sff:FOB90_08355
2. Indole Acetamide Hydrolase (rxn38702_c), EC 3.5.1.4
   Indole-3-acetamide + H2O -> Indoleacetate + NH3  (cytosol)
   Genes: lagg:B0E33_10030 or vei:Veis_0353

S-methyl-5'-thioadenosine degradation III
1. S-Methyl-5'-Thioadenosine Amidohydrolase (rxn16503_c), EC 3.5.4.31
   5-Methylthioadenosine + H2O + H+ <-> 5'-Deoxy-5'-methylthioinosine + NH3  (cytosol)
   Genes: hall:LC1Hm_3266

Biosynthesis of ansamycins
1. 1-deoxy-1-imino-D-erythrose 4-phosphate synthase (rxn38499_c), EC 2.2.1.1
   Aminofructose 6-phosphate + ribose-5-phosphate <-> Iminoerythrose 4-phosphate + Sedoheptulose7-phosphate  (cytosol)
   Genes: apv:Apar_0129 or gva:HMPREF0424_0902

Chlorocyclohexane and chlorobenzene degradation
1. Chloroacetic acid halidohydrolase (rxn03599_c), EC 3.8.1.2, 3.8.1.3
   Chloroacetic acid + H2O <-> Cl- + H+ + Glycolate  (cytosol)
   Genes: gvg:HMPREF0421_20683

Styrene degradation
1. Acrylamidase (rxn38278_c), EC 3.5.1.4
   Acrylamide + H2O -> Acrylate + NH3  (cytosol)
   Genes: lagg:B0E33_10030 or vei:Veis_0353

Fatty acid biosynthesis
1. Acyl-Coenzyme A Ligase (rxn37337_c), EC 6.2.1.3
   Palmitate + ATP + CoA -> Palmitoyl-CoA + PPi + AMP + H+  (cytosol)
   Genes: gvg:HMPREF0421_20805 or gvh:HMPREF9231_0620 or gvh:HMPREF9231_0834
2. ACCOACr (rxn38011_c), EC 6.4.1.2
   ATP + Acetyl-CoA + H2CO3 -> Malonyl-CoA + ADP + Phosphate + H+  (cytosol)
   Genes: gvg:HMPREF0421_21230

Citrate cycle (TCA cycle)
1. Fumarate Hydratase (rxn33856_c), EC 4.2.1.2
   L-Malate <-> Fumarate + H2O  (cytosol)
   Genes: ccv:CCV52592_0433
2. Complex_II (rxn30643_c), EC 1.3.5.1
   Q + Succinate <-> QH2 + Fumarate  (cytosol)
   Genes: gvg:HMPREF0421_20564 or gvh:HMPREF9231_0611

Biotin metabolism
1. Biotin:CoA ligase (AMP-forming) (rxn00792_c), EC 6.2.1.11, 6.3.4.10, 6.3.4.11
   BIOT + ATP -> Biotinyl-5-AMP + PPi  (cytosol)
   Genes: dga:DEGR_01000 or gvh:HMPREF9231_1192
2. Biotinyl-5'-AMP:apo-[carboxylase] ligase (AMP-forming) (rxn06864_c), EC 6.3.4.10, 6.3.4.11, 6.3.4.15
   Apo-[carboxylase] + Biotinyl-5-AMP <-> Holo-[carboxylase] + AMP + 2 H+  (cytosol)
   Genes: dga:DEGR_01000 or gvh:HMPREF9231_1192

Synthesis and degradation of ketone bodies
1. Hydroxymethylglutaryl Coa Synthase, Mitochondrial (rxn30395_c), EC 2.3.3.10, 4.1.3.5
   Acetoacetyl-CoA + H2O + Acetyl-CoA -> HMG-CoA + CoA + H+  (cytosol)
   Genes: gvg:HMPREF0421_21109

Steroid hormone biosynthesis
1. Estrone 3-sulfate sulfohydrolase (rxn02798_c), EC 3.1.6.1, 3.1.6.2
   Estrone 3-sulfate + H2O -> Estrone + Sulfate + H+  (cytosol)
   Genes: vir:X953_15095

Naphthalene degradation
1. Alcohol:Nad+ Oxidoreductase (rxn31891_c), EC 1.1.1.1
   (2-Naphthyl)methanol + NAD <-> 2-Naphthaldehyde + NADH + H+  (cytosol)
   Genes: gvh:HMPREF9231_0240 or gvg:HMPREF0421_20841
2. 1-Hydroxymethylnaphthalene:Nad+ Oxidoreductase (rxn04726_c), EC 1.1.1.1
   1-Naphthalenemethanol + NAD <-> 1-Naphthaldehyde + NADH + H+  (cytosol)
   Genes: gvh:HMPREF9231_0240 or gvg:HMPREF0421_20841

Fatty Acid Degradation
1. primary_alcohol:NAD+ oxidoreductase (rxn05871_c), EC 1.1.1.1, 1.1.1.71
   1-Alcohol + NAD <-> RCHO + NADH + H+  (cytosol)
   Genes: gvh:HMPREF9231_0240 or gvg:HMPREF0421_20841

Butirosin and neomycin biosynthesis
1. FMN reductase (rxn13939_c), EC 1.5.1.-, 1.5.1.29, 1.5.1.38
   NADPH + FMN + H+ <-> FMNH2 + NADP  (cytosol)
   Genes: gvh:HMPREF9231_0112

N-Glycan biosynthesis
1. GDPmannose:dolichyl-phosphate O-beta-D-mannosyltransferase (rxn05918_c), EC 2.4.1.83
   Dolichyl phosphate + H+ + GDP-mannose <-> Dolichyl phosphate D-mannose + GDP  (cytosol)
   Genes: clg:Calag_0379

Inositol phosphate metabolism
1. 1D-myo-Inositol 1-phosphate phosphohydrolase (rxn30897_c), EC 3.1.3.25
   Inositol 1-phosphate + H2O -> L-Inositol + Phosphate  (cytosol)
   Genes: gvg:HMPREF0421_20796
2. 1D-myo-Inositol 4-phosphate phosphohydrolase (rxn28169_c), EC 3.1.3.25
   Inositol 4-phosphate + H2O -> Phosphate + L-Inositol  (cytosol)
   Genes: gvg:HMPREF0421_20796

cyanate degradation
1. Carbonic acid hydro-lyase (rxn37640_c), EC 4.2.1.1
   H+ + H2CO3 <-> H2O + CO2  (cytosol)
   Genes: gvh:HMPREF9231_0030

Glycosphingolipid biosynthesis - ganglio series
1. N-Acetyl-D-galactosaminyl-(N-acetylneuraminyl)-D-galactosyl-D- glucosylceramide N-acetylhexosaminohydrolase (rxn15478_c), EC 3.2.1.52
   GM2 + H2O <-> N-Acetyl-beta-D-galactosamine + GM3  (cytosol)
   Genes: gdj:Gdia_1396 or acel:acsn021_26320

enterobacterial common antigen biosynthesis
1. Udp-N-Acetyl-D-Glucosamine:Undecaprenyl-Phosphate N-Acetyl-D-Glucosamine Phosphotransferase (rxn08040_c), EC 2.7.8.33
   UDP-N-acetylglucosamine + Undecaprenylphosphate <-> Undecaprenyl diphospho N-acetyl-glucosamine + UMP  (cytosol)
   Genes: gvg:HMPREF0421_20944

Cyanoamino acid metabolism
1. (R)-Prunasin beta-D-glucohydrolase (rxn15343_c), EC 3.2.1.118
   H2O + (R)-Prunasin <-> Mandelonitrile + ALPHA-D-GLUCOSE  (cytosol)
   Genes: now:GBF35_11770
2. amygdalin beta-glucosidase (rxn15387_c), EC 3.2.1.117
   (R)-Prunasin + ALPHA-D-GLUCOSE <-> (R)-Amygdalin + H2O  (cytosol)
   Genes: now:GBF35_11770

Phenylpropanoid biosynthesis
1. Beta-D-Glucosyl-2-Coumarinate Glucohydrolase (rxn33569_c), EC 3.2.1.21
   beta-D-Glucosyl-2-coumarinate + H2O <-> 2-Coumarinate + beta-D-Glucose  (cytosol)
   Genes: now:GBF35_11770

Retinol metabolism
1. Retinol Dehydrogenase (rxn32074_c), EC 1.1.1.1, 1.1.1.105
   Retinol + NAD <-> Retinal + NADH + H+  (cytosol)
   Genes: gvg:HMPREF0421_20841

lactose degradation II
1. 3-Ketolactose Hydrolase (rxn38162_c), EC 3.2.1.23
   3-Ketolactose + H2O <-> 3-Keto-beta-D-galactose + beta-D-Glucose  (cytosol)
   Genes: lrs:PX52LOC_03356

Sulfur metabolism
1. alkanesulfonate, reduced-FMN:oxygen oxidoreductase (rxn07204_c), EC 1.14.14.5
   Alkanesulfonate + O2 + FMNH2 <-> H2O + FMN + Sulfite + RCHO  (cytosol)
   Genes: pam:PANA_1376

poly(ribitol phosphate) wall teichoic acid biosynthesis I (B. subtilis)
1. Udp-N-Acetyl-D-Mannosamine:N-Acetyl-Beta-D-Glucosaminyldiphosphoundecaprenol Beta-1,4-N-Acetylmannosaminyltransferase (rxn03852_c), EC 2.4.1.187
   UDP-N-acetyl-D-mannosamine + Undecaprenyl diphospho N-acetyl-glucosamine <-> N-Acetyl-beta-D-mannosaminyl-1,4-N-acetyl-D- glucosaminyldiphosphoundecaprenol + UDP  (cytosol)

assimilatory sulfate reduction II
1. SULFITE-REDUCTASE-FERREDOXIN-RXN (rxn27266_c), EC 1.8.7.1
   6 Oxidized-ferredoxins + 3 H2O + H2S <-> 6 Reduced-ferredoxins + 6 H+ + Sulfite  (cytosol)

pyoverdine I biosynthesis
1. RXN-11126 (rxn21417_c)
   2 N5-formyl-N5-hydroxy-L-ornithine + L-2,4-Diaminobutyrate + L-Glutamate + L-Lysine + L-Arginine + 2 L-Serine + L-Tyrosine + 2 L-Threonine <-> ferribactin + 12 H2O  (cytosol)
2. rxn42091_c
   11 ATP + L-Glutamate + L-Lysine + L-Arginine + 2 L-Serine + L-Tyrosine + 2 L-Threonine + L-2,4-Diaminobutyrate + 2 N5-formyl-N5-hydroxy-L-ornithine <-> H2O + 11 PPi + 11 AMP + 22 H+ + ferribactin  (cytosol)

fructoselysine and psicoselysine degradation
1. rxn11510 (rxn11510_c), EC 2.7.1.-, 2.7.1.218
   fructoselysine + ATP <-> Fructoselysine 6-phosphate + ADP + H+  (cytosol)

cellulose degradation I (cellulosome)
1. rxn46555_c
   3 H2O + Cellotetraose <-> 4 D-Glucose  (cytosol)

Carotenoid biosynthesis
1. 4,4'-Diapophytoene:Fad Oxidoreductase (rxn07468_c), EC 1.3.8.2
   Dehydrosqualene -> 4,4'-Diaponeurosporene + 6 H+  (cytosol)
2. 4,4'-Diapophytoene:Fad Oxidoreductase (rxn39847_c), EC 1.3.8.o
   3 FADH2 + 4,4'-Diaponeurosporene -> 3 FAD + Dehydrosqualene  (cytosol)

L-methionine biosynthesis IV (archaea)
1. rxn41427_c, EC 2.8.1.m
   3 H+ + H2S + L-Aspartate4-semialdehyde + 2 Reduced-ferredoxins <-> H2O + Homocysteine + 2 Oxidized-ferredoxins  (cytosol)

indole-3-acetate degradation
1. Anthranilate Hydroxylase (rxn17066_c), EC 1.14.12.1
   NADH-P-OR-NOP + O2 + 3 H+ + Anthranilate <-> Catechol + NAD(P)+ + CO2 + NH3  (cytosol)

superpathway of ergosterol biosynthesis I
1. squalene synthase (rxn23431_c), EC 2.5.1.21
   2 Farnesyldiphosphate + NADH-P-OR-NOP <-> Supraene + 2 PPi + H+ + NAD(P)+  (cytosol)

hypotaurine degradation
1. rxn42436_c, EC 2.6.1.77
   Pyruvate + Hypotaurine <-> 2-sulfinoacetaldehyde + L-Alanine  (cytosol)
2. rxn44232_c
   2-sulfinoacetaldehyde + H2O <-> Acetaldehyde + Sulfite  (cytosol)

superpathway of phospholipid biosynthesis I (bacteria)
1. Rxnqt-4383.M (rxn28238_c), EC 2.3.1.15
   Glycerol-3-phosphate + strcoa <-> 1-octadecanoyl-sn-glycerol 3-phosphate + CoA  (cytosol)

beta-Alanine metabolism
1. L-Alanine:3-Oxopropanoate Aminotransferase (rxn17652_c), EC 2.6.1.18
   L-Alanine + 3-Oxopropanoate <-> Pyruvate + beta-Alanine  (cytosol)

archaetidylserine and archaetidylethanolamine biosynthesis
1. rxn46348_c, EC 1.3.1.101
   (2S)-2,3-bis{[(3R,7R,11R)-3,7,11,15-tetramethylhexadecyl]oxy}propyl phosphate + 8 NAD(P)+ <-> 2,3-Bis-O-(geranylgeranyl)glycerol 1-phosphate + 8 H+ + 8 NADH-P-OR-NOP  (cytosol)

iron reduction and absorption
1. RXN-9458.ce (rxn25583_c)
   2 Fe2+ [extracellular] <-> 2 Fe2+ [cytosol]

hydrogen production I
1. bifurcating [FeFe] hydrogenase (rxn22535_c), EC 1.12.1.4
   NAD + 2 H2 + 2 Oxidized-ferredoxins <-> NADH + 3 H+ + 2 Reduced-ferredoxins  (cytosol)